Folate biosynthesis in Helicobacter pylori 51
Subsystem of 290847.5 (emmamglass/PATHGENN), a genome-scale metabolic model of Helicobacter pylori 51. It holds 19 reactions and 14 genes.
The model file names no subsystems; reactions are grouped by the subsystem or pathway that their identifiers have in BiGG, VMH, KEGG or MetaCyc, so a group may be only a fragment of its pathway.
The model names genes by KEGG entries, such as hpd:KHP_0290. These are probably homologs, not this organism's own genes.

reaction | equation | compartment | EC | gene rule | PMID
Aminodeoxychorismate Synthase | Chorismate + L-Glutamine <=> ADC + L-Glutamate | cytosol | 2.6.1.85 | hpd:KHP_0290 | -
Folylpolyglutamate synthase | ATP + L-Glutamate + Tetrahydrofolate <=> THF-L-glutamate + ADP + Phosphate + H+ | cytosol | 6.3.2.17 | hpd:KHP_1417 | -
Tetrahydrofolyl-[Glu](n):L-glutamate gamma-ligase (ADP-forming) | ATP + L-Glutamate <=> ADP + Phosphate + THF-L-glutamate | cytosol | 6.3.2.17 | hpd:KHP_1417 | -
7,8-dihydrofolate synthetase | ATP + L-Glutamate + Dihydropteroate => Dihydrofolate + ADP + Phosphate + H+ | cytosol | 6.3.2.12, 6.3.2.17 | hpd:KHP_1417 | -
Aminodeoxychorismate Lyase | ADC => Pyruvate + H+ + ABEE | cytosol | 4.1.3.38 | hpd:KHP_0290 | -
(2-amino-4-hydroxy-7,8-dihydropteridin-6-yl)methyl-diphosphate:4-aminobenzoate 2-amino-4-hydroxydihydropteridine-6-methenyltransferase | ABEE + 2-Amino-4-hydroxy-6-hydroxymethyl-7-8-dihydropteridinediphosphate => Dihydropteroate + PPi | cytosol | 2.5.1.15 | hpd:KHP_1128 | -
2-Amino-4-hydroxy-6-hydroxymethyl-7,8-dihydropteridine:4- | 6-hydroxymethyl dihydropterin + ABEE <=> H2O + Dihydropteroate | cytosol | 2.5.1.15 | hpd:KHP_1128 | -
Gtp 8,9-Hydrolase | H2O + GTP => Formamidopyrimidine nucleoside triphosphate + H+ | cytosol | 3.5.4.16 | hpd:KHP_0897 or wsu:WS2117 or hpd:KHP_0866 | -
Formamidopyrimidine Nucleoside Triphosphate Amidohydrolase | H2O + Formamidopyrimidine nucleoside triphosphate <=> 2,5-Diaminopyrimidine nucleoside triphosphate + Formate + H+ | cytosol | 3.5.4.16 | hpd:KHP_0897 or wsu:WS2117 or hpd:KHP_0866 | -
2,5-Diaminopyrimidine Nucleoside Triphosphate Mutase | 2,5-Diaminopyrimidine nucleoside triphosphate <=> 2,5-Diamino-6-(5'-triphosphoryl-3',4'-trihydroxy-2'-oxopentyl)- amino-4-oxopyrimidine | cytosol | 3.5.4.16 | hpd:KHP_0897 or wsu:WS2117 or hpd:KHP_0866 | -
2-Amino-4-Hydroxy-6-(Erythro-1,2,3-Trihydroxypropyl) Dihydropteridine Triphosphate Hydrolase | 2,5-Diamino-6-(5'-triphosphoryl-3',4'-trihydroxy-2'-oxopentyl)- amino-4-oxopyrimidine => 7,8-Dihydroneopterin 3'-triphosphate + H2O | cytosol | 3.5.4.16 | hpd:KHP_0897 or wsu:WS2117 or hpd:KHP_0866 | -
2-Amino-4-Hydroxy-6-(Erythro-1,2,3-Trihydroxypropyl) Dihydropteridine Triphosphate Lyase | 7,8-Dihydroneopterin 3'-triphosphate <=> Triphosphate + 6-Pyruvoyltetrahydropterin | cytosol | 4.2.3.12 | hpd:KHP_0870 | -
7,8-Dihydroneopterin 3'-Triphosphate Acetaldehyde-Lyase (6-Carboxy-5,6,7,8-Tetrahydropterin And Triphosphate-Forming) | H2O + 7,8-Dihydroneopterin 3'-triphosphate <=> 2-amino-4-oxo-3,4,5,6,7,8-hexahydropteridine-6-carboxylate + H+ + Acetaldehyde + Triphosphate | cytosol | 4.1.2.50 | hpd:KHP_0870 | -
Dihydroneopterin triphosphate pyrophosphatase | H2O + 7,8-Dihydroneopterin 3'-triphosphate => Dihydroneopterin phosphate + PPi + H+ | cytosol | 3.6.1.-, 3.6.1.67 | ptu:PTUN_a2274 | -
Molybdenum Cofactor Biosynthesis Protein 1 | H2O + GTP => 8-amino-2,12,12-trihydroxy-4,4a,5a,6,9,10,11,11a,12,12a-decahydro-[1,3,2]dioxaphosphinino[4',5':5,6]pyrano[3,2-g]pteridine 2-oxide + PPi + H+ | cytosol | 4.1.99.18 | tpe:Tpen_0597 or hpd:KHP_0559 | -
Dihydroneopterin Aldolase | Dihydroneopterin <=> Glycolaldehyde + 6-hydroxymethyl dihydropterin | cytosol | 4.1.2.25 | hpu:HPCU_07610 | -
2-amino-4-hydroxy-6-hydroxymethyldihydropteridine diphosphokinase | ATP + 6-hydroxymethyl dihydropterin <=> AMP + 2 H+ + 2-Amino-4-hydroxy-6-hydroxymethyl-7-8-dihydropteridinediphosphate | cytosol | 2.7.6.3 | hpz:HPKB_0416 | -
7-Aminomethyl-7-Carbaguanine:Nadp+ Oxidoreductase | 2 NADP + Base Q <=> 7-Cyano-7-deazaguanine + 2 NADPH + 3 H+ | cytosol | 1.7.1.13 | hpd:KHP_1264 | -
7-carboxy-7-carbaguanine:ammonia ligase (ADP-forming) | 2-amino-4-oxo-4,7-dihydro-3H-pyrrolo[2,3-d]pyrimidine-5-carboxylate + ATP + NH3 => H2O + ADP + Phosphate + H+ + 7-Cyano-7-deazaguanine | cytosol | 6.3.4.20 | hpd:KHP_0681 | -

Genes: hpd:KHP_1128, hpd:KHP_0290, hpd:KHP_0897, wsu:WS2117, hpd:KHP_0866, tpe:Tpen_0597, hpd:KHP_0559, hpd:KHP_0870, hpu:HPCU_07610, hpd:KHP_1264, ptu:PTUN_a2274, hpz:HPKB_0416, hpd:KHP_0681, hpd:KHP_1417